phenylalaninebiosynthesisII in an organism or community that the file does not name
Subsystem of PlantCoreMetabolism v1.3.0 (cropsinsilico/tissue-specific-FBA-models), a genome-scale metabolic model of an organism or community that the file does not name. It holds 3 reactions and 27 genes.

1. CHORISMATEMUT-RXN:Chorismate mutase (CHORISMATEMUT_RXN_p), EC 5.4.99.5
   Chorismate => Prephenate  (plastid)
   Genes: Glyma.19G027100 or Glyma.04G061100 or Glyma.01G054500 or Glyma.06G061700 or Glyma.02G113000 or Glyma.17G222700 or Glyma.08G241000 or Glyma.02G113100 or Glyma.13G059400 or Glyma.14G102700

2. PREPHENATE-TRANSAMINE-RXN:glutamate-prephenate aminotransferase (PREPHENATE_TRANSAMINE_RXN_p), EC 2.6.1.79
   L-Glutamate + Prephenate => CPD-659 + 2-KETOGLUTARATE  (plastid)
   Genes: Glyma.05G181000 or Glyma.18G019100 or Glyma.11G238300 or Glyma.18G177700 or Glyma.11G238200 or Glyma.08G138800

3. CARBOXYCYCLOHEXADIENYL-DEHYDRATASE-RXN:Carboxycyclohexadienyl dehydratase (CARBOXYCYCLOHEXADIENYL_DEHYDRATASE_RXN_p), EC 4.2.1.91
   H+ + CPD-659 => L-Phenylalanine + H2O + CARBON-DIOXIDE  (plastid)
   Genes: Glyma.U021400 or Glyma.11G189100 or Glyma.13G319000 or Glyma.13G309300 or Glyma.19G053000 or Glyma.12G181800 or Glyma.12G072500 or Glyma.09G004200 or Glyma.12G193000 or Glyma.12G085500 or Glyma.17G012600

Genes: Glyma.05G181000, Glyma.18G019100, Glyma.11G238300, Glyma.18G177700, Glyma.11G238200, Glyma.08G138800, Glyma.19G027100, Glyma.04G061100, Glyma.01G054500, Glyma.06G061700, Glyma.02G113000, Glyma.17G222700, Glyma.08G241000, Glyma.02G113100, Glyma.13G059400, Glyma.14G102700, Glyma.U021400, Glyma.11G189100, Glyma.13G319000, Glyma.13G309300, Glyma.19G053000, Glyma.12G181800, Glyma.12G072500, Glyma.09G004200, Glyma.12G193000, Glyma.12G085500, Glyma.17G012600